Transport [c, vm] in Saccharomyces cerevisiae S288C
Subsystem of The Consensus Genome-Scale Metabolic Model of Yeast (hongzhonglu/digital_cell_course), a genome-scale metabolic model of Saccharomyces cerevisiae S288C. It holds 13 reactions.

1. H2O transport, cytoplasm-vacuolar membrane (r_3648)
   H2O [cytoplasm] <-> H2O [vacuolar membrane]
   MetaNetX MNXR98641

2. H+ transport, cytoplasm-vacuolar membrane (r_3650)
   H+ [cytoplasm] <-> H+ [vacuolar membrane]
   MetaNetX MNXR100765

3. ATP transport, cytoplasm-vacuolar membrane (r_3651)
   ATP [cytoplasm] <-> ATP [vacuolar membrane]
   MetaNetX MNXR96140

4. ADP transport, cytoplasm-vacuolar membrane (r_3652)
   ADP [cytoplasm] <-> ADP [vacuolar membrane]
   MetaNetX MNXR95484

5. carbon dioxide transport, cytoplasm-vacuolar membrane (r_3653)
   carbon dioxide [cytoplasm] <-> carbon dioxide [vacuolar membrane]
   MetaNetX MNXR96810

6. 1-phosphatidyl-1D-myo-inositol 3,5-bisphosphate (1-16:0, 2-16:1) transport, vacuolar membrane-cytoplasm (r_3654)
   1-phosphatidyl-1D-myo-inositol 3,5-bisphosphate (1-16:0, 2-16:1) [vacuolar membrane] <-> 1-phosphatidyl-1D-myo-inositol 3,5-bisphosphate (1-16:0, 2-16:1) [cytoplasm]

7. 1-phosphatidyl-1D-myo-inositol 3,5-bisphosphate (1-16:1, 2-16:1) transport, vacuolar membrane-cytoplasm (r_3655)
   1-phosphatidyl-1D-myo-inositol 3,5-bisphosphate (1-16:1, 2-16:1) [vacuolar membrane] <-> 1-phosphatidyl-1D-myo-inositol 3,5-bisphosphate (1-16:1, 2-16:1) [cytoplasm]

8. 1-phosphatidyl-1D-myo-inositol 3,5-bisphosphate (1-18:0, 2-16:1) transport, vacuolar membrane-cytoplasm (r_3656)
   1-phosphatidyl-1D-myo-inositol 3,5-bisphosphate (1-18:0, 2-16:1) [vacuolar membrane] <-> 1-phosphatidyl-1D-myo-inositol 3,5-bisphosphate (1-18:0, 2-16:1) [cytoplasm]

9. 1-phosphatidyl-1D-myo-inositol 3,5-bisphosphate (1-18:1, 2-16:1) transport, vacuolar membrane-cytoplasm (r_3657)
   1-phosphatidyl-1D-myo-inositol 3,5-bisphosphate (1-18:1, 2-16:1) [vacuolar membrane] <-> 1-phosphatidyl-1D-myo-inositol 3,5-bisphosphate (1-18:1, 2-16:1) [cytoplasm]

10. 1-phosphatidyl-1D-myo-inositol 3,5-bisphosphate (1-16:0, 2-18:1) transport, vacuolar membrane-cytoplasm (r_3658)
   1-phosphatidyl-1D-myo-inositol 3,5-bisphosphate (1-16:0, 2-18:1) [vacuolar membrane] <-> 1-phosphatidyl-1D-myo-inositol 3,5-bisphosphate (1-16:0, 2-18:1) [cytoplasm]

11. 1-phosphatidyl-1D-myo-inositol 3,5-bisphosphate (1-16:1, 2-18:1) transport, vacuolar membrane-cytoplasm (r_3659)
   1-phosphatidyl-1D-myo-inositol 3,5-bisphosphate (1-16:1, 2-18:1) [vacuolar membrane] <-> 1-phosphatidyl-1D-myo-inositol 3,5-bisphosphate (1-16:1, 2-18:1) [cytoplasm]

12. 1-phosphatidyl-1D-myo-inositol 3,5-bisphosphate (1-18:0, 2-18:1) transport, vacuolar membrane-cytoplasm (r_3660)
   1-phosphatidyl-1D-myo-inositol 3,5-bisphosphate (1-18:0, 2-18:1) [vacuolar membrane] <-> 1-phosphatidyl-1D-myo-inositol 3,5-bisphosphate (1-18:0, 2-18:1) [cytoplasm]

13. 1-phosphatidyl-1D-myo-inositol 3,5-bisphosphate (1-18:1, 2-18:1) transport, vacuolar membrane-cytoplasm (r_3661)
   1-phosphatidyl-1D-myo-inositol 3,5-bisphosphate (1-18:1, 2-18:1) [vacuolar membrane] <-> 1-phosphatidyl-1D-myo-inositol 3,5-bisphosphate (1-18:1, 2-18:1) [cytoplasm]